Biosynthesis of cofactors - Pseudomonas mandelii (part 1 of 2)
KEGG pathway pman01240
Organism: Pseudomonas mandelii (Prokaryotes > Bacteria > other Gammaproteobacteria > Pseudomonas)
Genes are placed on KEGG's reference pathway by orthology. The organism may not use every step.
Class: Pathway map

Heme biosynthesis, plants and bacteria, glutamate => heme (module M00121, complete in this genome)
(1) L-Glutamate => L-Glutamyl-tRNA(Glu). tRNA(Glu) + L-Glutamate + ATP <=> L-Glutamyl-tRNA(Glu) + Diphosphate + AMP (R05578, EC 6.1.1.17). Catalysed by glutamyl-tRNA synthetase: gltX (OU5_5616).
(2) L-Glutamyl-tRNA(Glu) => (S)-4-Amino-5-oxopentanoate. L-Glutamyl-tRNA(Glu) + NADPH + H+ <=> (S)-4-Amino-5-oxopentanoate + tRNA(Glu) + NADP+ (R04109, EC 1.2.1.70). Catalysed by glutamyl-tRNA reductase: hemA (OU5_4444).
(3) (S)-4-Amino-5-oxopentanoate => 5-Aminolevulinate. 5-Aminolevulinate <=> (S)-4-Amino-5-oxopentanoate (R02272, EC 5.4.3.8). Catalysed by glutamate-1-semialdehyde 2,1-aminomutase: OU5_1386, hemL (OU5_4235).
(4) 5-Aminolevulinate => Porphobilinogen. 2 5-Aminolevulinate <=> Porphobilinogen + 2 H2O (R00036, EC 4.2.1.24). Catalysed by porphobilinogen synthase: OU5_1336, OU5_3696.
(5) Porphobilinogen => Hydroxymethylbilane. 4 Porphobilinogen + H2O <=> Hydroxymethylbilane + 4 Ammonia (R00084, EC 2.5.1.61). Catalysed by hydroxymethylbilane synthase: hemC (OU5_3679).
(6) Hydroxymethylbilane => Uroporphyrinogen III. Hydroxymethylbilane <=> Uroporphyrinogen III + H2O (R03165, EC 4.2.1.75). Catalysed by uroporphyrinogen-III synthase: hemD (OU5_3680).
(7) Uroporphyrinogen III => Coproporphyrinogen III. Uroporphyrinogen III <=> Coproporphyrinogen III + 4 CO2 (R03197, EC 4.1.1.37). Catalysed by uroporphyrinogen decarboxylase: hemE (OU5_3046).
(8) Coproporphyrinogen III => Protoporphyrinogen IX. Coproporphyrinogen III + Oxygen <=> Protoporphyrinogen IX + 2 CO2 + 2 H2O (R03220, EC 1.3.3.3). Catalysed by coproporphyrinogen III oxidase: hemF (OU5_3426). Alternatively: Coproporphyrinogen III + 2 S-Adenosyl-L-methionine <=> Protoporphyrinogen IX + 2 CO2 + 2 L-Methionine + 2 5'-Deoxyadenosine (R06895, EC 1.3.98.3). Catalysed by oxygen-independent coproporphyrinogen III oxidase: OU5_0476, OU5_0477, OU5_5437, OU5_P0225, OU5_P0226.
(9) Protoporphyrinogen IX => Protoporphyrin. Protoporphyrinogen IX + 3 Acceptor <=> Protoporphyrin + 3 Reduced acceptor (R12605, EC 1.3.99.-). Catalysed by protoporphyrinogen IX oxidase: OU5_4072.
(10) Protoporphyrin => Heme. Protoporphyrin + Fe2+ <=> Heme + 2 H+ (R00310, EC 4.98.1.1). Catalysed by protoporphyrin/coproporphyrin ferrochelatase: hemH (OU5_4464).

Cobalamin biosynthesis, aerobic, uroporphyrinogen III => precorrin 2 => cobyrinate a,c-diamide (module M00925, complete in this genome)
(1) Uroporphyrinogen III => Precorrin 2. 2 S-Adenosyl-L-methionine + Uroporphyrinogen III <=> 2 S-Adenosyl-L-homocysteine + Precorrin 2 (R03194, EC 2.1.1.107). Catalysed by uroporphyrin-III C-methyltransferase / precorrin-2 dehydrogenase / sirohydrochlorin ferrochelatase: cysG (OU5_1163); uroporphyrin-III C-methyltransferase: nirE (OU5_0466), OU5_5404, OU5_P0216; uroporphyrin-III C-methyltransferase: OU5_3681.
(2) Precorrin 2 => Precorrin 3A. S-Adenosyl-L-methionine + Precorrin 2 <=> S-Adenosyl-L-homocysteine + Precorrin 3A + H+ (R03948, EC 2.1.1.130). Catalysed by precorrin-2/cobalt-factor-2 C20-methyltransferase: cobI (OU5_2847).
(3) Precorrin 3A => Precorrin 3B. Precorrin 3A + Oxygen + NADH + H+ <=> Precorrin 3B + NAD+ + H2O (R05217, EC 1.14.13.83). Catalysed by precorrin-3B synthase: OU5_2849.
(4) Precorrin 3B => Precorrin 4. S-Adenosyl-L-methionine + Precorrin 3B <=> S-Adenosyl-L-homocysteine + Precorrin 4 (R05180, EC 2.1.1.131). Catalysed by cobalt-precorrin 5A hydrolase / cobalt-factor III methyltransferase / precorrin-3B C17-methyltransferase: OU5_2846.
(5) Precorrin 4 => Precorrin 5. S-Adenosyl-L-methionine + Precorrin 4 <=> S-Adenosyl-L-homocysteine + Precorrin 5 (R05181, EC 2.1.1.133). Catalysed by precorrin-4/cobalt-precorrin-4 C11-methyltransferase: OU5_0080.
(6) Precorrin 5 => Precorrin 6X. Precorrin 6X + Acetate + S-Adenosyl-L-homocysteine <=> Precorrin 5 + S-Adenosyl-L-methionine + H2O (R05219, EC 2.1.1.152). Catalysed by precorrin-6A synthase: OU5_5874.
(7) Precorrin 6X => Precorrin 6Y. Precorrin 6Y + NADP+ <=> Precorrin 6X + NADPH + H+ (R05150, EC 1.3.1.54). Catalysed by precorrin-6A/cobalt-precorrin-6A reductase: cobK (OU5_2853).
(8) Precorrin 6Y => Precorrin 8X. 2 S-Adenosyl-L-methionine + Precorrin 6Y <=> 2 S-Adenosyl-L-homocysteine + Precorrin 8X + CO2 (R05149, EC 2.1.1.132). Catalysed by precorrin-6B C5,15-methyltransferase / cobalt-precorrin-6B C5,C15-methyltransferase: OU5_2851.
(9) Precorrin 8X <=> Hydrogenobyrinate (R05177, EC 5.4.99.61). Catalysed by precorrin-8X/cobalt-precorrin-8 methylmutase: OU5_2848.
(10) Hydrogenobyrinate => Hydrogenobyrinate a,c diamide. Hydrogenobyrinate + 2 L-Glutamine + 2 ATP + 2 H2O <=> Hydrogenobyrinate a,c diamide + 2 Orthophosphate + 2 L-Glutamate + 2 ADP (R05224, EC 6.3.5.9). Catalysed by cobyrinic acid a,c-diamide synthase: OU5_5262.
(11) Hydrogenobyrinate a,c diamide => Cob(II)yrinate a,c diamide. Hydrogenobyrinate a,c diamide + Cobalt ion + ATP + H2O <=> Cob(II)yrinate a,c diamide + Orthophosphate + ADP + H+ (R05227, EC 6.6.1.2). Catalysed by cobaltochelatase CobN: OU5_0086; cobaltochelatase CobS: OU5_P0456; cobaltochelatase CobT: OU5_P0460.

Cobalamin biosynthesis, cobyrinate a,c-diamide => cobalamin (module M00122, complete in this genome)
(1) Cob(II)yrinate a,c diamide => Adenosyl cobyrinate a,c diamide. 2 ATP + 2 Cob(II)yrinate a,c diamide + [Reduced NADPH---hemoprotein reductase] <=> 2 Triphosphate + 2 Adenosyl cobyrinate a,c diamide + [Oxidized NADPH---hemoprotein reductase] (R12184, EC 2.5.1.17). Catalysed by cob(I)alamin adenosyltransferase: OU5_4860; cob(I)alamin adenosyltransferase: OU5_5261.
(2) Adenosyl cobyrinate a,c diamide => Adenosyl cobyrinate hexaamide. Adenosyl cobyrinate a,c diamide + 4 L-Glutamine + 4 ATP + 4 H2O <=> Adenosyl cobyrinate hexaamide + 4 L-Glutamate + 4 Orthophosphate + 4 ADP (R05225, EC 6.3.5.10). Catalysed by adenosylcobyric acid synthase: cobQ (OU5_5266).
(3) Adenosyl cobyrinate hexaamide => Adenosyl cobinamide. ATP + Adenosyl cobyrinate hexaamide + (R)-1-Aminopropan-2-ol <=> ADP + Orthophosphate + Adenosyl cobinamide (R07302, EC 6.3.1.10). Catalysed by cobalamin biosynthesis protein CobC: OU5_5265; adenosylcobinamide-phosphate synthase: cobD (OU5_5264).
(4) Adenosyl cobinamide => Adenosyl cobinamide phosphate. Adenosyl cobinamide + ATP <=> Adenosyl cobinamide phosphate + ADP (R05221, EC 2.7.1.156). Catalysed by adenosylcobinamide kinase / adenosylcobinamide-phosphate guanylyltransferase: cobU (OU5_5267). Alternatively: Adenosyl cobinamide + GTP <=> Adenosyl cobinamide phosphate + GDP (R06558, EC 2.7.1.156). Catalysed by adenosylcobinamide kinase / adenosylcobinamide-phosphate guanylyltransferase: cobU.
  Alternative to steps 3-4: Adenosyl cobyrinate hexaamide => Adenosyl cobinamide phosphate. Adenosyl cobyrinate hexaamide + D-1-Aminopropan-2-ol O-phosphate + ATP <=> Adenosyl cobinamide phosphate + ADP + Orthophosphate (R06529, EC 6.3.1.10). Catalysed by cobalamin biosynthesis protein CobC: OU5_5265; adenosylcobinamide-phosphate synthase: cobD.
(5) Adenosyl cobinamide phosphate => Adenosine-GDP-cobinamide. Adenosyl cobinamide phosphate + GTP <=> Adenosine-GDP-cobinamide + Diphosphate (R05222, EC 2.7.7.62). Catalysed by adenosylcobinamide kinase / adenosylcobinamide-phosphate guanylyltransferase: cobU.
(6) New starting compound: Dimethylbenzimidazole => N1-(5-Phospho-alpha-D-ribosyl)-5,6-dimethylbenzimidazole. Nicotinate D-ribonucleotide + Dimethylbenzimidazole <=> Nicotinate + N1-(5-Phospho-alpha-D-ribosyl)-5,6-dimethylbenzimidazole + H+ (R04148, EC 2.4.2.21). Catalysed by nicotinate-nucleotide--dimethylbenzimidazole phosphoribosyltransferase: cobT (OU5_5268).
(7) N1-(5-Phospho-alpha-D-ribosyl)-5,6-dimethylbenzimidazole => alpha-Ribazole. N1-(5-Phospho-alpha-D-ribosyl)-5,6-dimethylbenzimidazole + H2O <=> alpha-Ribazole + Orthophosphate (R04594, EC 3.1.3.73). Catalysed by alpha-ribazole phosphatase: OU5_5269.
(8) Adenosine-GDP-cobinamide + alpha-Ribazole => Cobamide coenzyme. Cobamide coenzyme + GMP <=> Adenosine-GDP-cobinamide + alpha-Ribazole (R05223, EC 2.7.8.26). Catalysed by adenosylcobinamide-GDP ribazoletransferase: cobS (OU5_5270).

Pimeloyl-ACP biosynthesis, BioC-BioH pathway, malonyl-ACP => pimeloyl-ACP (module M00572, complete in this genome)
(1) Malonyl-[acyl-carrier protein] => Malonyl-[acp] methyl ester. S-Adenosyl-L-methionine + Malonyl-[acyl-carrier protein] <=> S-Adenosyl-L-homocysteine + Malonyl-[acp] methyl ester (R09543, EC 2.1.1.197). Catalysed by malonyl-CoA O-methyltransferase: OU5_4003.
(2) Malonyl-[acp] methyl ester => 3-Ketoglutaryl-[acp] methyl ester. Malonyl-[acp] methyl ester + Malonyl-[acyl-carrier protein] <=> 3-Ketoglutaryl-[acp] methyl ester + CO2 + Acyl-carrier protein (R10115, EC 2.3.1.179, 2.3.1.41). Catalysed by 3-oxoacyl-[acyl-carrier-protein] synthase I: OU5_3039, OU5_5081; 3-oxoacyl-[acyl-carrier-protein] synthase II: OU5_1695, OU5_1799, OU5_2750, OU5_2751, OU5_3042.
(3) 3-Ketoglutaryl-[acp] methyl ester => 3-Hydroxyglutaryl-[acp] methyl ester. 3-Ketoglutaryl-[acp] methyl ester + NADPH + H+ <=> 3-Hydroxyglutaryl-[acp] methyl ester + NADP+ (R10116, EC 1.1.1.100). Catalysed by 3-oxoacyl-[acyl-carrier protein] reductase: OU5_0410, OU5_1801, OU5_2748, OU5_2797, fabG (OU5_3041), fabG (OU5_3235), OU5_4615, OU5_4782, OU5_5199, OU5_5375, OU5_5971, OU5_6044.
(4) 3-Hydroxyglutaryl-[acp] methyl ester => Enoylglutaryl-[acp] methyl ester. 3-Hydroxyglutaryl-[acp] methyl ester <=> Enoylglutaryl-[acp] methyl ester + H2O (R10117, EC 4.2.1.59). Catalysed by 3-hydroxyacyl-[acyl-carrier-protein] dehydratase: fabZ (OU5_2287).
(5) Enoylglutaryl-[acp] methyl ester => Glutaryl-[acp] methyl ester. Enoylglutaryl-[acp] methyl ester + NADPH + H+ <=> Glutaryl-[acp] methyl ester + NADP+ (R10118, EC 1.3.1.10). Catalysed by enoyl-[acyl-carrier protein] reductase I: OU5_0684.
(6) Glutaryl-[acp] methyl ester => 3-Ketopimeloyl-[acp] methyl ester. Glutaryl-[acp] methyl ester + Malonyl-[acyl-carrier protein] <=> 3-Ketopimeloyl-[acp] methyl ester + CO2 + Acyl-carrier protein (R10119, EC 2.3.1.179, 2.3.1.41). Catalysed by 3-oxoacyl-[acyl-carrier-protein] synthase I: OU5_3039, OU5_5081; 3-oxoacyl-[acyl-carrier-protein] synthase II: OU5_1695, OU5_1799, OU5_2750, OU5_2751, OU5_3042.
(7) 3-Ketopimeloyl-[acp] methyl ester => 3-Hydroxypimeloyl-[acp] methyl ester. 3-Ketopimeloyl-[acp] methyl ester + NADPH + H+ <=> 3-Hydroxypimeloyl-[acp] methyl ester + NADP+ (R10120, EC 1.1.1.100). Catalysed by 3-oxoacyl-[acyl-carrier protein] reductase: OU5_0410, OU5_1801, OU5_2748, OU5_2797, fabG, OU5_4615, OU5_4782, OU5_5199, OU5_5375, OU5_5971, OU5_6044.
(8) 3-Hydroxypimeloyl-[acp] methyl ester => Enoylpimeloyl-[acp] methyl ester. 3-Hydroxypimeloyl-[acp] methyl ester <=> Enoylpimeloyl-[acp] methyl ester + H2O (R10121, EC 4.2.1.59). Catalysed by 3-hydroxyacyl-[acyl-carrier-protein] dehydratase: fabZ.
(9) Enoylpimeloyl-[acp] methyl ester => Pimeloyl-[acyl-carrier protein] methyl ester. Enoylpimeloyl-[acp] methyl ester + NADPH + H+ <=> Pimeloyl-[acyl-carrier protein] methyl ester + NADP+ (R10122, EC 1.3.1.10). Catalysed by enoyl-[acyl-carrier protein] reductase I: OU5_0684.
(10) Pimeloyl-[acyl-carrier protein] methyl ester => Pimeloyl-[acyl-carrier protein]. Pimeloyl-[acyl-carrier protein] methyl ester + H2O <=> Pimeloyl-[acyl-carrier protein] + Methanol (R09725, EC 3.1.1.85). Catalysed by pimeloyl-[acyl-carrier protein] methyl ester esterase: bioH (OU5_4002).

Riboflavin biosynthesis, plants and bacteria, GTP => riboflavin/FMN/FAD (module M00125, complete in this genome)
(1) GTP => 2,5-Diamino-6-(5-phospho-D-ribosylamino)pyrimidin-4(3H)-one. GTP + 4 H2O <=> Formate + 2,5-Diamino-6-(5-phospho-D-ribosylamino)pyrimidin-4(3H)-one + 2 Orthophosphate (R00425, EC 3.5.4.25). Catalysed by GTP cyclohydrolase II: OU5_4168; 3,4-dihydroxy 2-butanone 4-phosphate synthase / GTP cyclohydrolase II: OU5_4163.
(2) 2,5-Diamino-6-(5-phospho-D-ribosylamino)pyrimidin-4(3H)-one => 5-Amino-6-(5'-phosphoribosylamino)uracil. 2,5-Diamino-6-(5-phospho-D-ribosylamino)pyrimidin-4(3H)-one + H2O <=> 5-Amino-6-(5'-phosphoribosylamino)uracil + Ammonia (R03459, EC 3.5.4.26). Catalysed by diaminohydroxyphosphoribosylaminopyrimidine deaminase / 5-amino-6-(5-phosphoribosylamino)uracil reductase: OU5_4161.
(3) 5-Amino-6-(5'-phosphoribosylamino)uracil => 5-Amino-6-(5'-phospho-D-ribitylamino)uracil. 5-Amino-6-(5'-phospho-D-ribitylamino)uracil + NADP+ <=> 5-Amino-6-(5'-phosphoribosylamino)uracil + NADPH + H+ (R03458, EC 1.1.1.193). Catalysed by diaminohydroxyphosphoribosylaminopyrimidine deaminase / 5-amino-6-(5-phosphoribosylamino)uracil reductase: OU5_4161.
(4) 5-Amino-6-(5'-phospho-D-ribitylamino)uracil => 5-Amino-6-(1-D-ribitylamino)uracil. 5-Amino-6-(5'-phospho-D-ribitylamino)uracil + H2O <=> 5-Amino-6-(1-D-ribitylamino)uracil + Orthophosphate (R07280, EC 3.1.3.104). Catalysed by FMN hydrolase / 5-amino-6-(5-phospho-D-ribitylamino)uracil phosphatase: OU5_3664.
(5) New starting compound: D-Ribulose 5-phosphate => L-3,4-Dihydroxybutan-2-one 4-phosphate. D-Ribulose 5-phosphate <=> L-3,4-Dihydroxybutan-2-one 4-phosphate + Formate (R07281, EC 4.1.99.12). Catalysed by 3,4-dihydroxy 2-butanone 4-phosphate synthase / GTP cyclohydrolase II: OU5_4163.
(6) 5-Amino-6-(1-D-ribitylamino)uracil + L-3,4-Dihydroxybutan-2-one 4-phosphate => 6,7-Dimethyl-8-(D-ribityl)lumazine. 5-Amino-6-(1-D-ribitylamino)uracil + L-3,4-Dihydroxybutan-2-one 4-phosphate <=> 6,7-Dimethyl-8-(D-ribityl)lumazine + 2 H2O + Orthophosphate (R04457, EC 2.5.1.78). Catalysed by 6,7-dimethyl-8-ribityllumazine synthase: OU5_5008.
(7) 6,7-Dimethyl-8-(D-ribityl)lumazine => Riboflavin. 2 6,7-Dimethyl-8-(D-ribityl)lumazine <=> Riboflavin + 5-Amino-6-(1-D-ribitylamino)uracil (R00066, EC 2.5.1.9). Catalysed by riboflavin synthase: OU5_4162.
(8) Riboflavin => FMN. ATP + Riboflavin <=> ADP + FMN (R00549, EC 2.7.1.26). Catalysed by riboflavin kinase / FMN adenylyltransferase: ribF (OU5_4333).
(9) FMN => FAD. ATP + FMN <=> Diphosphate + FAD (R00161, EC 2.7.7.2). Catalysed by riboflavin kinase / FMN adenylyltransferase: ribF.

Ubiquinone biosynthesis, prokaryotes, chorismate (+ polyprenyl-PP) => ubiquinol (module M00117, complete in this genome)
(1) Chorismate <=> 4-Hydroxybenzoate. 4-Hydroxybenzoate + Pyruvate <=> Chorismate (R01302, EC 4.1.3.40). Catalysed by chorismate lyase: ubiC2 (OU5_3560).
(2) 4-Hydroxybenzoate + all-trans-Polyprenyl diphosphate => 4-Hydroxy-3-polyprenylbenzoate. all-trans-Polyprenyl diphosphate + 4-Hydroxybenzoate <=> 4-Hydroxy-3-polyprenylbenzoate + Diphosphate (R05000, EC 2.5.1.39). Catalysed by 4-hydroxybenzoate polyprenyltransferase: ubiA (OU5_3559).
(3) 4-Hydroxy-3-polyprenylbenzoate => 2-Polyprenylphenol. 2-Polyprenylphenol + CO2 <=> 4-Hydroxy-3-polyprenylbenzoate (R04985, EC 4.1.1.98). Catalysed by 4-hydroxy-3-polyprenylbenzoate decarboxylase: ubiD (OU5_3708); flavin prenyltransferase: ubiX (OU5_4195).
(4) 2-Polyprenylphenol => 2-Polyprenyl-6-hydroxyphenol. 2-Polyprenylphenol + NADPH + H+ + Oxygen <=> 2-Polyprenyl-6-hydroxyphenol + NADP+ + H2O (R08768, EC 1.14.13.240). Catalysed by 2-polyprenylphenol 6-hydroxylase: OU5_3726.
(5) 2-Polyprenyl-6-hydroxyphenol => 2-Polyprenyl-6-methoxyphenol. 2-Polyprenyl-6-hydroxyphenol + S-Adenosyl-L-methionine <=> 2-Polyprenyl-6-methoxyphenol + S-Adenosyl-L-homocysteine (R08769, EC 2.1.1.222). Catalysed by 2-polyprenyl-6-hydroxyphenyl methylase / 3-demethylubiquinone-9 3-methyltransferase: ubiG (OU5_1724).
(6) 2-Polyprenyl-6-methoxyphenol => 2-Methoxy-6-all-trans-polyprenyl-1,4-benzoquinol. 2-Polyprenyl-6-methoxyphenol + Oxygen <=> 2-Methoxy-6-all-trans-polyprenyl-1,4-benzoquinol + H2O (R12658, EC 1.14.13.-). Catalysed by 2-octaprenyl-6-methoxyphenol hydroxylase: ubiH (OU5_3724).
(7) 2-Methoxy-6-all-trans-polyprenyl-1,4-benzoquinol => 5-Methoxy-2-methyl-3-(all-trans-polyprenyl)benzene-1,4-diol. S-Adenosyl-L-methionine + 2-Methoxy-6-all-trans-polyprenyl-1,4-benzoquinol <=> S-Adenosyl-L-homocysteine + 5-Methoxy-2-methyl-3-(all-trans-polyprenyl)benzene-1,4-diol (R09737, EC 2.1.1.201). Catalysed by demethylmenaquinone methyltransferase / 2-methoxy-6-polyprenyl-1,4-benzoquinol methylase: ubiE (OU5_3077).
(8) 5-Methoxy-2-methyl-3-(all-trans-polyprenyl)benzene-1,4-diol => 3-Demethylubiquinol. 5-Methoxy-2-methyl-3-(all-trans-polyprenyl)benzene-1,4-diol + Reduced acceptor + Oxygen <=> 3-Demethylubiquinol + Acceptor + H2O (R12067, EC 1.14.99.60). Catalysed by 3-demethoxyubiquinol 3-hydroxylase: OU5_4067.
(9) 3-Demethylubiquinol => Ubiquinol. S-Adenosyl-L-methionine + 3-Demethylubiquinol <=> S-Adenosyl-L-homocysteine + Ubiquinol (R12657, EC 2.1.1.64). Catalysed by 2-polyprenyl-6-hydroxyphenyl methylase / 3-demethylubiquinone-9 3-methyltransferase: ubiG.

Siroheme biosynthesis, glutamyl-tRNA => siroheme (module M00846, complete in this genome)
(1) L-Glutamyl-tRNA(Glu) => (S)-4-Amino-5-oxopentanoate. Reaction R04109 (hemA), as in step 2 of module M00121.
(2) (S)-4-Amino-5-oxopentanoate => 5-Aminolevulinate. Reaction R02272 (OU5_1386, hemL), as in step 3 of module M00121.
(3) 5-Aminolevulinate => Porphobilinogen. Reaction R00036 (OU5_1336, OU5_3696), as in step 4 of module M00121.
(4) Porphobilinogen => Hydroxymethylbilane. Reaction R00084 (hemC), as in step 5 of module M00121.
(5) Hydroxymethylbilane => Uroporphyrinogen III. Reaction R03165 (hemD), as in step 6 of module M00121.
(6) Uroporphyrinogen III => Precorrin 2. Reaction R03194 (cysG, nirE, OU5_5404, OU5_P0216, OU5_3681), as in step 1 of module M00925.
(7) Precorrin 2 => Sirohydrochlorin. Precorrin 2 + NAD+ <=> Sirohydrochlorin + NADH + H+ (R03947, EC 1.3.1.76). Catalysed by uroporphyrin-III C-methyltransferase / precorrin-2 dehydrogenase / sirohydrochlorin ferrochelatase: cysG.
(8) Sirohydrochlorin => Siroheme. Siroheme + 2 H+ <=> Fe2+ + Sirohydrochlorin (R02864, EC 4.99.1.4). Catalysed by uroporphyrin-III C-methyltransferase / precorrin-2 dehydrogenase / sirohydrochlorin ferrochelatase: cysG.

Ubiquinone biosynthesis, O2-independent, prokaryotes, chorismate (+ polyprenyl-PP) => ubiquinol (module M00989, complete in this genome)
(1) Chorismate <=> 4-Hydroxybenzoate. Reaction R01302 (ubiC2), as in step 1 of module M00117.
(2) 4-Hydroxybenzoate + all-trans-Polyprenyl diphosphate => 4-Hydroxy-3-polyprenylbenzoate. Reaction R05000 (ubiA), as in step 2 of module M00117.
(3) 4-Hydroxy-3-polyprenylbenzoate => 2-Polyprenylphenol. Reaction R04985 (ubiD, ubiX), as in step 3 of module M00117.
(4) 2-Polyprenylphenol => 2-Polyprenyl-6-hydroxyphenol. 2-Polyprenylphenol + Prephenate + Acceptor <=> 2-Polyprenyl-6-hydroxyphenol + Phenylpyruvate + CO2 + Reduced acceptor (R13439, EC 1.97.1.15). Catalysed by 2-(all-trans-polyprenyl)phenol 6-hydroxylase (prephenate) UbiU: OU5_0440; 2-(all-trans-polyprenyl)phenol 6-hydroxylase (prephenate) UbiV: OU5_0439.
(5) 2-Polyprenyl-6-hydroxyphenol => 2-Polyprenyl-6-methoxyphenol. Reaction R08769 (ubiG), as in step 5 of module M00117.
(6) 2-Polyprenyl-6-methoxyphenol => 2-Methoxy-6-all-trans-polyprenyl-1,4-benzoquinol. 2-Polyprenyl-6-methoxyphenol + Prephenate + Acceptor <=> 2-Methoxy-6-all-trans-polyprenyl-1,4-benzoquinol + Phenylpyruvate + CO2 + Reduced acceptor (R13440, EC 1.97.1.15). Catalysed by 2-(all-trans-polyprenyl)phenol 6-hydroxylase (prephenate) UbiU: OU5_0440; 2-(all-trans-polyprenyl)phenol 6-hydroxylase (prephenate) UbiV: OU5_0439.
(7) 2-Methoxy-6-all-trans-polyprenyl-1,4-benzoquinol => 5-Methoxy-2-methyl-3-(all-trans-polyprenyl)benzene-1,4-diol. Reaction R09737 (ubiE), as in step 7 of module M00117.
(8) 5-Methoxy-2-methyl-3-(all-trans-polyprenyl)benzene-1,4-diol => 3-Demethylubiquinol. 5-Methoxy-2-methyl-3-(all-trans-polyprenyl)benzene-1,4-diol + Prephenate + Acceptor <=> 3-Demethylubiquinol + Phenylpyruvate + CO2 + Reduced acceptor (R13441, EC 1.97.1.15). Catalysed by 2-(all-trans-polyprenyl)phenol 6-hydroxylase (prephenate) UbiU: OU5_0440; 2-(all-trans-polyprenyl)phenol 6-hydroxylase (prephenate) UbiV: OU5_0439.
(9) 3-Demethylubiquinol => Ubiquinol. Reaction R12657 (ubiG), as in step 9 of module M00117.

Tetrahydrofolate biosynthesis, GTP => THF (module M00126, complete in this genome)
(1) GTP => Formamidopyrimidine nucleoside triphosphate. GTP + H2O <=> Formamidopyrimidine nucleoside triphosphate (R00428, EC 3.5.4.16). Catalysed by GTP cyclohydrolase IA: folE2 (OU5_0132), OU5_2509, OU5_5332; GTP cyclohydrolase IB: folE2 (OU5_3501).
(2) Formamidopyrimidine nucleoside triphosphate => 2,5-Diaminopyrimidine nucleoside triphosphate. Formamidopyrimidine nucleoside triphosphate + H2O <=> 2,5-Diaminopyrimidine nucleoside triphosphate + Formate (R05046, EC 3.5.4.16). Catalysed by GTP cyclohydrolase IA: folE2, OU5_2509, OU5_5332; GTP cyclohydrolase IB: folE2.
(3) 2,5-Diaminopyrimidine nucleoside triphosphate <=> 2,5-Diamino-6-(5'-triphosphoryl-3',4'-trihydroxy-2'-oxopentyl)-amino-4-oxopyrimidine (R05048, EC 3.5.4.16). Catalysed by GTP cyclohydrolase IA: folE2, OU5_2509, OU5_5332; GTP cyclohydrolase IB: folE2.
(4) 2,5-Diamino-6-(5'-triphosphoryl-3',4'-trihydroxy-2'-oxopentyl)-amino-4-oxopyrimidine => 7,8-Dihydroneopterin 3'-triphosphate. 7,8-Dihydroneopterin 3'-triphosphate + H2O <=> 2,5-Diamino-6-(5'-triphosphoryl-3',4'-trihydroxy-2'-oxopentyl)-amino-4-oxopyrimidine (R04639, EC 3.5.4.16). Catalysed by GTP cyclohydrolase IA: folE2, OU5_2509, OU5_5332; GTP cyclohydrolase IB: folE2.
(5) 7,8-Dihydroneopterin 3'-triphosphate => Dihydroneopterin phosphate. Reaction R04638. No gene is listed for this step.
(6) Dihydroneopterin phosphate => 7,8-Dihydroneopterin. Reaction R04621. No gene is listed for this step.
  Alternative to steps 5-6: 7,8-Dihydroneopterin 3'-triphosphate => 7,8-Dihydroneopterin. 7,8-Dihydroneopterin 3'-triphosphate + 3 H2O <=> 7,8-Dihydroneopterin + 3 Orthophosphate (R04620, EC 3.1.3.1). Catalysed by alkaline phosphatase D: OU5_2613, OU5_2998.
(7) 7,8-Dihydroneopterin => 6-(Hydroxymethyl)-7,8-dihydropterin. 7,8-Dihydroneopterin <=> Glycolaldehyde + 6-(Hydroxymethyl)-7,8-dihydropterin (R03504, EC 4.1.2.25). Catalysed by 7,8-dihydroneopterin aldolase/epimerase/oxygenase: OU5_4032.
(8) 6-(Hydroxymethyl)-7,8-dihydropterin => 6-Hydroxymethyl-7,8-dihydropterin diphosphate. ATP + 6-(Hydroxymethyl)-7,8-dihydropterin <=> AMP + 6-Hydroxymethyl-7,8-dihydropterin diphosphate (R03503, EC 2.7.6.3). Catalysed by 2-amino-4-hydroxy-6-hydroxymethyldihydropteridine diphosphokinase: OU5_4033, OU5_4377.
(9) From the product of step 7: 6-(Hydroxymethyl)-7,8-dihydropterin => Dihydropteroate. 6-(Hydroxymethyl)-7,8-dihydropterin + 4-Aminobenzoate <=> Dihydropteroate + H2O (R03066, EC 2.5.1.15). Catalysed by dihydropteroate synthase: OU5_2637.
(10) From the product of step 8: 6-Hydroxymethyl-7,8-dihydropterin diphosphate => Dihydropteroate. 6-Hydroxymethyl-7,8-dihydropterin diphosphate + 4-Aminobenzoate <=> Diphosphate + Dihydropteroate (R03067, EC 2.5.1.15). Catalysed by dihydropteroate synthase: OU5_2637.
(11) Dihydropteroate => Dihydrofolate. ATP + Dihydropteroate + L-Glutamate <=> ADP + Orthophosphate + Dihydrofolate (R02237, EC 6.3.2.12, 6.3.2.17). Catalysed by dihydrofolate synthase / folylpolyglutamate synthase: OU5_5634.
(12) Dihydrofolate <=> Tetrahydrofolate. Tetrahydrofolate + NAD+ <=> Dihydrofolate + NADH + H+ (R00936, EC 1.5.1.3). Catalysed by dihydrofolate reductase: OU5_3804. Alternatively: Tetrahydrofolate + NADP+ <=> Dihydrofolate + NADPH + H+ (R00939, EC 1.5.1.3). Catalysed by dihydrofolate reductase: OU5_3804.

Pyridoxal phosphate biosynthesis, erythrose-4P => pyridoxal-P (module M00124, complete in this genome)
(1) D-Erythrose 4-phosphate <=> 4-Phospho-D-erythronate. D-Erythrose 4-phosphate + NAD+ + H2O <=> 4-Phospho-D-erythronate + NADH + H+ (R01825, EC 1.2.1.72). Catalysed by D-erythrose 4-phosphate dehydrogenase: OU5_3912.
(2) 4-Phospho-D-erythronate <=> 2-Oxo-3-hydroxy-4-phosphobutanoate. 4-Phospho-D-erythronate + NAD+ <=> 2-Oxo-3-hydroxy-4-phosphobutanoate + NADH + H+ (R04210, EC 1.1.1.290). Catalysed by erythronate-4-phosphate dehydrogenase: pdxB (OU5_5462).
(3) 2-Oxo-3-hydroxy-4-phosphobutanoate <=> O-Phospho-4-hydroxy-L-threonine. O-Phospho-4-hydroxy-L-threonine + 2-Oxoglutarate <=> 2-Oxo-3-hydroxy-4-phosphobutanoate + L-Glutamate (R05085, EC 2.6.1.52). Catalysed by phosphoserine aminotransferase: OU5_1719.
(4) O-Phospho-4-hydroxy-L-threonine => 2-Amino-3-oxo-4-phosphonooxybutyrate. O-Phospho-4-hydroxy-L-threonine + NAD+ <=> 2-Amino-3-oxo-4-phosphonooxybutyrate + NADH + H+ (R05681, EC 1.1.1.262). Catalysed by 4-hydroxythreonine-4-phosphate dehydrogenase: OU5_1046, pdxA1 (OU5_1927), OU5_4042.
(5) 2-Amino-3-oxo-4-phosphonooxybutyrate => 3-Amino-2-oxopropyl phosphate. 2-Amino-3-oxo-4-phosphonooxybutyrate <=> 3-Amino-2-oxopropyl phosphate + CO2 (R07406, EC 1.1.1.262). Catalysed by 4-hydroxythreonine-4-phosphate dehydrogenase: OU5_1046, pdxA1, OU5_4042.
(6) 3-Amino-2-oxopropyl phosphate => Pyridoxine phosphate. 3-Amino-2-oxopropyl phosphate + 1-Deoxy-D-xylulose 5-phosphate <=> Pyridoxine phosphate + Orthophosphate + 2 H2O (R05838, EC 2.6.99.2). Catalysed by pyridoxine 5-phosphate synthase: pdxJ (OU5_2399).
(7) Pyridoxine phosphate => Pyridoxal phosphate. Pyridoxine phosphate + Oxygen <=> Hydrogen peroxide + Pyridoxal phosphate (R00278, EC 1.4.3.5). Catalysed by pyridoxamine 5'-phosphate oxidase: pdxH (OU5_0443), pdxH (OU5_2186).

Pyrimidine ribonucleotide biosynthesis, UMP => UDP/UTP,CDP/CTP (module M00052, complete in this genome)
(1) UMP <=> UDP. ATP + UMP <=> ADP + UDP (R00158, EC 2.7.4.22). Catalysed by uridylate kinase: pyrH (OU5_2296).
(2) UDP <=> UTP. ATP + UDP <=> ADP + UTP (R00156, EC 2.7.4.6). Catalysed by nucleoside-diphosphate kinase: ndk (OU5_4652).
